One subsystem of FNEB6-bin-4 (celawson87/reverseEcology), a genome-scale metabolic model of an organism or community that the file does not name: 6 reactions and 11 genes.
The model file names no subsystems; reactions are grouped by the subsystem or pathway that their identifiers have in BiGG, VMH, KEGG or MetaCyc, so a group may be only a fragment of its pathway.

reaction | equation | compartment | EC | gene rule | PMID
(S)-3-Hydroxybutanoyl-CoA:NAD+ oxidoreductase | NAD + (S)-3-Hydroxybutyryl-CoA <-> NADH + H+ + Acetoacetyl-CoA | cytosol | 1.1.1.211, 1.1.1.35 | FNEB6-bin-4_CDS_3966 or FNEB6-bin-4_CDS_3966 | -
Acetyl-CoA:acetyl-CoA C-acetyltransferase | 2 Acetyl-CoA <-> CoA + Acetoacetyl-CoA | cytosol | 2.3.1.9 | (FNEB6-bin-4_CDS_3965 or FNEB6-bin-4_CDS_2786) or FNEB6-bin-4_CDS_2786 | -
Glutaryl-CoA:(acceptor) 2,3-oxidoreductase (decarboxylating) | FAD + H+ + Glutaryl-CoA <-> CO2 + Crotonyl-CoA + FADH2 | cytosol | 1.3.99.7 | FNEB6-bin-4_CDS_2871 or FNEB6-bin-4_CDS_4866 | -
(S)-3-Hydroxybutanoyl-CoA hydro-lyase | (S)-3-Hydroxybutyryl-CoA <-> H2O + Crotonyl-CoA | cytosol | 4.2.1.-, 4.2.1.17, 4.2.1.55 | FNEB6-bin-4_CDS_4216 or FNEB6-bin-4_CDS_4533 or FNEB6-bin-4_CDS_3966 | -
primary_alcohol:NAD+ oxidoreductase | NAD + 1-Alcohol <-> NADH + H+ + RCHO | cytosol | 1.1.1.1, 1.1.1.71 | FNEB6-bin-4_CDS_4827 or FNEB6-bin-4_CDS_4520 or FNEB6-bin-4_CDS_4531 or FNEB6-bin-4_CDS_4570 | -
(S)-3-Hydroxybutanoyl-CoA 3-epimerase | (S)-3-Hydroxybutyryl-CoA <-> (R)-3-Hydroxybutanoyl-CoA | cytosol | 5.1.2.3 | FNEB6-bin-4_CDS_3966 or FNEB6-bin-4_CDS_3966 | -

Subsystem: Fatty Acid Degradation